EMBL GEMs Eubacterium saphenum ATCC 49989: genome-scale metabolic model of Eubacterium saphenum ATCC 49989
Built automatically with CarveMe from the RefSeq genome (Machado et al. 2018, PMID 30192979).

The model has 810 reactions, 665 metabolites and 226 genes. Metabolites by compartment: cytosol 489, extracellular space 95, periplasm 81.
The model file names no subsystems; reactions are grouped by the subsystem or pathway that their identifiers have in BiGG, VMH, KEGG or MetaCyc, so a group may be only a fragment of its pathway.

Subsystems (reactions, genes):
- Exchange and demand reactions: 95, 0
- Glycerophospholipid metabolism: 74, 5
- Cofactor and Prosthetic Group Biosynthesis: 66, 38
- Nucleotide Salvage Pathway: 59, 20
- Transport, Inner Membrane: 57, 12
- Cell Envelope Biosynthesis: 49, 18
- Transport: 34, 21
- Membrane Lipid Metabolism: 32, 4
- Transport, extracellular: 29, 8
- Lipopolysaccharide Biosynthesis / Recycling: 28, 1
- Alternate Carbon Metabolism: 25, 13
- Transport, Outer Membrane Porin: 18, 0
- Tyrosine, Tryptophan, and Phenylalanine Metabolism: 15, 10
- Purine and Pyrimidine Biosynthesis: 13, 10
- Arginine and proline metabolism: 11, 6
- Cysteine Metabolism: 11, 6
- Glycolysis / Gluconeogenesis: 11, 9
- Reactions with no subsystem: 10, 4
- Threonine and Lysine Metabolism: 10, 7
- Aromatic Compound degradation: 9, 1
- Inorganic Ion Transport and Metabolism: 9, 4
- Transport, Outer Membrane: 8, 0
- Methionine Metabolism: 8, 3
- Histidine metabolism: 8, 8
- Folate Metabolism: 7, 5
- Citric Acid Cycle: 6, 2
- Glycine and Serine Metabolism: 6, 5
- Nucleotides and nucleic acids: 6, 2
- Pentose phosphate pathway: 6, 5
- Alanine and Aspartate Metabolism: 5, 5
- Butanoate metabolism: 4, 2
- Lipids: 4, 2
- Pyruvate metabolism: 4, 3
- Pyrimidine metabolism: 4, 3
- Fatty Acid Metabolism: 4, 0
- Fatty acid synthesis: 4, 0
- Glutamate metabolism: 4, 3
- Central Metabolism: 4, 5
- Riboflavin metabolism: 3, 3
- Nucleotide Metabolism: 3, 3
- Folate biosynthesis: 3, 0
- Energy Metabolism: 3, 3
- Amino acids and related molecules: 3, 3
- Amino Acid Metabolism: 3, 0
- Valine, leucine, and isoleucine metabolism: 3, 1
- NAD Metabolism: 3, 2
- Fatty Acid Degradation: 2, 1
- Nucleotides: 2, 1
- Methylglyoxal Metabolism: 2, 3
- Vitamins and Cofactor Biosynthesis: 2, 2
- Biomass and maintenance functions: 2, 2
- Anaplerotic Reactions: 2, 1
- Aromatic Compounds Degradation, B Ketoadipate pathway: 1, 0
- Benzoate degradation: 1, 2
- IMP Biosynthesis: 1, 1
- ATP-driven transport: 1, 3
- Coenzymes and prosthetic groups: 1, 1
- Putative Transporters: 1, 0
- Glycerolipid metabolism: 1, 1
- Calvin cycle/Pentose phosphate pathway: 1, 0
- Citrate cycle (TCA cycle): 1, 1
- Nicotinate and nicotinamide metabolism: 1, 1
- Nitrite metabolism: 1, 1
- Sulfur metabolism: 1, 0
- TCA cycle: 1, 1
- Pentose and glucuronate interconversions: 1, 0
- Glycine, serine, alanine, and threonine metabolism: 1, 1
- Oxidative Phosphorylation: 1, 3
- Tryptophan metabolism: 1, 1

Biomass reaction Biomass reaction: 0.000215957 10-Formyltetrahydrofolate + 0.497466 L-Alanine + 0.000215957 S-Adenosyl-L-methionine + 0.286451 L-Arginine + 0.233442 L-Asparagine + 0.233442 L-Aspartate + 52.4155 ATP + 0.00504062 Calcium + 0.00504062 Chloride + 0.000557809 Coenzyme A + 9.68419e-05 Co2+ + 0.129292 CTP + 0.000686609 Cu2+ + 0.0886878 L-Cysteine + 0.0253397 DATP + 0.0261638 DCTP + 0.0261638 DGTP + 0.0253397 DTTP + 0.000215957 Flavin adenine dinucleotide oxidized + 0.00650293 Fe2+ + 0.00756142 Fe3+ + 0.254849 L-Glutamine + 0.254849 L-Glutamate + 0.59329 Glycine + 0.208303 GTP + 47.0666 H2O + 0.0917461 L-Histidine + 0.281354 L-Isoleucine + 0.189029 Potassium + 0.436303 L-Leucine + 0.332324 L-Lysine + 0.148832 L-Methionine + 0.00840103 Magnesium + 0.000215957 5,10-Methylenetetrahydrofolate + 0.000669178 Mn2+ + 9.68419e-05 Menaquinol 8 + 0.00177318 Nicotinamide adenine dinucleotide + 0.000432883 Nicotinamide adenine dinucleotide phosphate + 0.179414 L-Phenylalanine + 0.214074 L-Proline + 0.000215957 Pyridoxal 5'-phosphate + 0.000215957 Riboflavin + 0.208977 L-Serine + 0.004201 Sulfate + 0.000215957 5,6,7,8-Tetrahydrofolate + 0.000215957 Thiamine diphosphate + 0.245675 L-Threonine + 0.0550478 L-Tryptophan + 0.133541 L-Tyrosine + 0.0968419 Undecaprenyl-diphospho-N-acetylmuramoyl-(N-acetylglucosamine)-L-ala-D-glu-meso-2,6-diaminopimeloyl-D-ala-D-ala + 0.139553 UTP + 0.409798 L-Valine + 0.000330231 Zinc => 52.2462 ADP + 52.2462 H+ + 52.242 Phosphate + 0.749462 Diphosphate